Pantothenate and CoA biosynthesis in [Mannheimia] succiniciproducens MBEL55E
Subsystem of Mannheimia succiniciproducens MBEL55E (ModelSEED/ProjectNotebooks), a genome-scale metabolic model of [Mannheimia] succiniciproducens MBEL55E. It holds 10 reactions and 7 genes.
The model file names no subsystems; reactions are grouped by the subsystem or pathway that their identifiers have in BiGG, VMH, KEGG or MetaCyc, so a group may be only a fragment of its pathway.

reaction | equation | compartment | EC | gene rule | PMID
rxn06022: [Acyl-carrier-protein] 4'-pantetheine-phosphohydrolase | H2O + ACP ⇌ Phosphopantetheine + apo-ACP | cytosol | 3.1.4.14 | GAP | -
rxn02175: ATP:pantetheine-4'-phosphate adenylyltransferase | Phosphopantetheine + ATP ⇌ PPi + Dephospho-CoA | cytosol | 2.7.7.3 | peg_1835 | -
rxn00100: ATP:dephospho-CoA 3'-phosphotransferase | Dephospho-CoA + ATP → CoA + ADP | cytosol | 2.7.1.24 | peg_342 | -
rxn12510: ATP:pantothenate 4'-phosphotransferase | PAN + ATP ⇌ 4-phosphopantothenate + ADP | cytosol | 2.7.1.33 | peg_2061 | -
rxn12512: (R)-4'-Phosphopantothenate:L-cysteine ligase | 4-phosphopantothenate + L-Cysteine + ATP → PPi + (R)-4'-Phosphopantothenoyl-L-cysteine + AMP | cytosol | 6.3.2.5, 6.3.2.51 | peg_1824 | -
rxn02341: N-[(R)-4'-Phosphopantothenoyl]-L-cysteine carboxy-lyase | (R)-4'-Phosphopantothenoyl-L-cysteine + H+ → Phosphopantetheine + CO2 | cytosol | 4.1.1.36 | peg_1824 | -
rxn09177: phosphopantothenate-cysteine ligase | CTP + 4-phosphopantothenate + L-Cysteine → PPi + (R)-4'-Phosphopantothenoyl-L-cysteine + CMP | cytosol | 6.3.2.5 | peg_1824 | -
rxn02186: 2,3-Dihydroxy-3-methylbutanoate:NADP+ oxidoreductase (isomerizing) | H+ + ALCTT + NADPH ⇌ NADP + 2,3-Dihydroxy-isovalerate | cytosol | 1.1.1.86 | peg_43 | -
rxn00898: 2,3-Dihydroxy-3-methylbutanoate hydro-lyase | 2,3-Dihydroxy-isovalerate → H2O + 3-Methyl-2-oxobutanoate | cytosol | 4.2.1.9 | peg_2092 | -
rxn01790: (R)-Pantoate:NADP+ 2-oxidoreductase | NADP + Pantoate ⇌ 2-Dehydropantoate + H+ + NADPH | cytosol | 1.1.1.169 | peg_43 | -